Naphthalene degradation - Sphingopyxis sp. YF1
KEGG pathway spyf00626
Organism: Sphingopyxis sp. YF1 (Prokaryotes > Bacteria > Alphaproteobacteria > Sphingopyxis)
Projected from a reference pathway through KEGG orthologs, so not all of it need apply to this organism.
Class: Metabolism > Xenobiotics biodegradation and metabolism

[Reactions]
  1-Hydroxymethylnaphthalene => 1-Naphthaldehyde. 1-Hydroxymethylnaphthalene + NAD+ <=> 1-Naphthaldehyde + NADH + H+ (R06917, EC 1.1.1.1). Catalysed by S-(hydroxymethyl)glutathione dehydrogenase / alcohol dehydrogenase: EAO27_13300, EAO27_18975; alcohol dehydrogenase, propanol-preferring: EAO27_19975.
  (2-Naphthyl)methanol => 2-Naphthaldehyde. (2-Naphthyl)methanol + NAD+ <=> 2-Naphthaldehyde + NADH + H+ (R06927, EC 1.1.1.1). Catalysed by S-(hydroxymethyl)glutathione dehydrogenase / alcohol dehydrogenase: EAO27_13300, EAO27_18975; alcohol dehydrogenase, propanol-preferring: EAO27_19975.
